Biosynthesis of secondary metabolites - Cyanothece sp. PCC 7425 (part 1 of 3)
KEGG pathway cyn01110
Organism: Cyanothece sp. PCC 7425 (Prokaryotes > Bacteria > Cyanobacteriota > Cyanothece)
The steps and any description are KEGG's general ones. This genome's genes are matched to them by orthology.
Class: Pathway map

## Lycopene biosynthesis, geranylgeranyl-PP => lycopene (module M00097, complete in this genome)
Step 1: Geranylgeranyl diphosphate <=> Prephytoene diphosphate. 2 Geranylgeranyl diphosphate <=> Diphosphate + Prephytoene diphosphate (R02065, EC 2.5.1.32). Catalysed by 15-cis-phytoene synthase: Cyan7425_4189.
Step 2: Prephytoene diphosphate <=> 15-cis-Phytoene. Prephytoene diphosphate <=> Diphosphate + 15-cis-Phytoene (R04218, EC 2.5.1.32). Catalysed by 15-cis-phytoene synthase: Cyan7425_4189.
Step 3: 15-cis-Phytoene <=> 15,9'-dicis-Phytofluene. 15-cis-Phytoene + Plastoquinone <=> 15,9'-dicis-Phytofluene + Plastoquinol (R09653, EC 1.3.5.5). Catalysed by 15-cis-phytoene desaturase: Cyan7425_4188.
Step 4: 15,9'-dicis-Phytofluene <=> 9,15,9'-tricis-zeta-Carotene. 15,9'-dicis-Phytofluene + Plastoquinone <=> 9,15,9'-tricis-zeta-Carotene + Plastoquinol (R09654, EC 1.3.5.5). Catalysed by 15-cis-phytoene desaturase: Cyan7425_4188.
Step 5: 9,15,9'-tricis-zeta-Carotene <=> 9,9'-dicis-zeta-Carotene (R09655, EC 5.2.1.12). Catalysed by zeta-carotene isomerase: Cyan7425_3165.
Step 6: 9,9'-dicis-zeta-Carotene <=> 7,9,9'-tricis-Neurosporene. 9,9'-dicis-zeta-Carotene + Quinone <=> 7,9,9'-tricis-Neurosporene + Hydroquinone (R09656, EC 1.3.5.6). Catalysed by zeta-carotene desaturase: Cyan7425_3176.
Step 7: 7,9,9'-tricis-Neurosporene <=> 7,9,7',9'-tetracis-Lycopene. 7,9,9'-tricis-Neurosporene + Quinone <=> 7,9,7',9'-tetracis-Lycopene + Hydroquinone (R09658, EC 1.3.5.6). Catalysed by zeta-carotene desaturase: Cyan7425_3176.
Step 8: 7,9,7',9'-tetracis-Lycopene <=> Lycopene (R07512, EC 5.2.1.13). Catalysed by prolycopene isomerase: Cyan7425_2330.
Step 9: From the product of step 2: 15-cis-Phytoene <=> all-trans-Phytofluene. Reaction R09692. No gene is listed for this step.
Step 10: all-trans-Phytofluene <=> all-trans-zeta-Carotene. all-trans-Phytofluene + Acceptor <=> all-trans-zeta-Carotene + Reduced acceptor (R04787, EC 1.3.5.5). Catalysed by 15-cis-phytoene desaturase: Cyan7425_4188.
Step 11: all-trans-zeta-Carotene <=> all-trans-Neurosporene. all-trans-zeta-Carotene + Reduced acceptor + Oxygen <=> all-trans-Neurosporene + 2 H2O + Acceptor (R04798, EC 1.3.5.6). Catalysed by zeta-carotene desaturase: Cyan7425_3176.
Step 12: all-trans-Neurosporene <=> Lycopene. all-trans-Neurosporene + Reduced acceptor + Oxygen <=> Lycopene + Acceptor + 2 H2O (R04800, EC 1.3.5.6). Catalysed by zeta-carotene desaturase: Cyan7425_3176.

## Valine/isoleucine biosynthesis, pyruvate => valine / 2-oxobutanoate => isoleucine (module M00019, complete in this genome)
Step 1: Pyruvate <=> (S)-2-Acetolactate. (S)-2-Acetolactate + CO2 <=> 2 Pyruvate (R00226, EC 2.2.1.6). Catalysed by acetolactate synthase I/II/III large subunit: Cyan7425_0544, Cyan7425_2710; acetolactate synthase I/III small subunit: Cyan7425_0719.
Step 2: (S)-2-Acetolactate <=> 3-Hydroxy-3-methyl-2-oxobutanoic acid (R05071, EC 1.1.1.86). Catalysed by ketol-acid reductoisomerase: Cyan7425_1343.
Step 3: 3-Hydroxy-3-methyl-2-oxobutanoic acid <=> (R)-2,3-Dihydroxy-3-methylbutanoate. (R)-2,3-Dihydroxy-3-methylbutanoate + NADP+ <=> 3-Hydroxy-3-methyl-2-oxobutanoic acid + NADPH + H+ (R04440, EC 1.1.1.86). Catalysed by ketol-acid reductoisomerase: Cyan7425_1343.
  Alternative to steps 2-3: (S)-2-Acetolactate => (R)-2,3-Dihydroxy-3-methylbutanoate. (R)-2,3-Dihydroxy-3-methylbutanoate + NADP+ <=> (S)-2-Acetolactate + NADPH + H+ (R04439, EC 1.1.1.86). Catalysed by ketol-acid reductoisomerase: Cyan7425_1343.
Step 4: (R)-2,3-Dihydroxy-3-methylbutanoate <=> 3-Methyl-2-oxobutanoic acid. (R)-2,3-Dihydroxy-3-methylbutanoate <=> 3-Methyl-2-oxobutanoic acid + H2O (R04441, EC 4.2.1.9). Catalysed by dihydroxy-acid dehydratase: Cyan7425_0847.
Step 5: 3-Methyl-2-oxobutanoic acid <=> L-Valine. L-Valine + 2-Oxoglutarate <=> 3-Methyl-2-oxobutanoic acid + L-Glutamate (R01214, EC 2.6.1.42). Catalysed by branched-chain amino acid aminotransferase: Cyan7425_2033, Cyan7425_2488.
Step 6: New starting compound: 2-Oxobutanoate <=> (S)-2-Aceto-2-hydroxybutanoate. Pyruvate + 2-Oxobutanoate <=> (S)-2-Aceto-2-hydroxybutanoate + CO2 (R08648, EC 2.2.1.6). Catalysed by acetolactate synthase I/II/III large subunit: Cyan7425_0544, Cyan7425_2710; acetolactate synthase I/III small subunit: Cyan7425_0719.
Step 7: (S)-2-Aceto-2-hydroxybutanoate <=> (R)-3-Hydroxy-3-methyl-2-oxopentanoate (R05069, EC 1.1.1.86). Catalysed by ketol-acid reductoisomerase: Cyan7425_1343.
Step 8: (R)-3-Hydroxy-3-methyl-2-oxopentanoate <=> (R)-2,3-Dihydroxy-3-methylpentanoate. (R)-2,3-Dihydroxy-3-methylpentanoate + NADP+ <=> (R)-3-Hydroxy-3-methyl-2-oxopentanoate + NADPH + H+ (R05068, EC 1.1.1.86). Catalysed by ketol-acid reductoisomerase: Cyan7425_1343.
Step 9: (R)-2,3-Dihydroxy-3-methylpentanoate <=> (S)-3-Methyl-2-oxopentanoic acid. (R)-2,3-Dihydroxy-3-methylpentanoate <=> (S)-3-Methyl-2-oxopentanoic acid + H2O (R05070, EC 4.2.1.9). Catalysed by dihydroxy-acid dehydratase: Cyan7425_0847.
Step 10: (S)-3-Methyl-2-oxopentanoic acid <=> L-Isoleucine. L-Isoleucine + 2-Oxoglutarate <=> (S)-3-Methyl-2-oxopentanoic acid + L-Glutamate (R02199, EC 2.6.1.42). Catalysed by branched-chain amino acid aminotransferase: Cyan7425_2033, Cyan7425_2488.

## Heme biosynthesis, plants and bacteria, glutamate => heme (module M00121, complete in this genome)
Step 1: L-Glutamate <=> L-Glutamyl-tRNA(Glu). tRNA(Glu) + L-Glutamate + ATP <=> L-Glutamyl-tRNA(Glu) + Diphosphate + AMP (R05578, EC 6.1.1.17). Catalysed by glutamyl-tRNA synthetase: Cyan7425_3196.
Step 2: L-Glutamyl-tRNA(Glu) <=> (S)-4-Amino-5-oxopentanoate. L-Glutamyl-tRNA(Glu) + NADPH + H+ <=> (S)-4-Amino-5-oxopentanoate + tRNA(Glu) + NADP+ (R04109, EC 1.2.1.70). Catalysed by glutamyl-tRNA reductase: Cyan7425_3501.
Step 3: (S)-4-Amino-5-oxopentanoate <=> 5-Aminolevulinate. 5-Aminolevulinate <=> (S)-4-Amino-5-oxopentanoate (R02272, EC 5.4.3.8). Catalysed by glutamate-1-semialdehyde 2,1-aminomutase: Cyan7425_4345.
Step 4: 5-Aminolevulinate <=> Porphobilinogen. 2 5-Aminolevulinate <=> Porphobilinogen + 2 H2O (R00036, EC 4.2.1.24). Catalysed by porphobilinogen synthase: Cyan7425_1073.
Step 5: Porphobilinogen <=> Hydroxymethylbilane. 4 Porphobilinogen + H2O <=> Hydroxymethylbilane + 4 Ammonia (R00084, EC 2.5.1.61). Catalysed by hydroxymethylbilane synthase: Cyan7425_4968.
Step 6: Hydroxymethylbilane <=> Uroporphyrinogen III. Hydroxymethylbilane <=> Uroporphyrinogen III + H2O (R03165, EC 4.2.1.75). Catalysed by uroporphyrinogen III methyltransferase / synthase: Cyan7425_4844.
Step 7: Uroporphyrinogen III <=> Coproporphyrinogen III. Uroporphyrinogen III <=> Coproporphyrinogen III + 4 CO2 (R03197, EC 4.1.1.37). Catalysed by uroporphyrinogen decarboxylase: Cyan7425_4408.
Step 8: Coproporphyrinogen III <=> Protoporphyrinogen IX. Coproporphyrinogen III + Oxygen <=> Protoporphyrinogen IX + 2 CO2 + 2 H2O (R03220, EC 1.3.3.3). Catalysed by coproporphyrinogen III oxidase: Cyan7425_1891. Alternatively: Coproporphyrinogen III + 2 S-Adenosyl-L-methionine <=> Protoporphyrinogen IX + 2 CO2 + 2 L-Methionine + 2 5'-Deoxyadenosine (R06895, EC 1.3.98.3). Catalysed by oxygen-independent coproporphyrinogen III oxidase: Cyan7425_4779.
Step 9: Protoporphyrinogen IX => Protoporphyrin. Protoporphyrinogen IX + 3 Acceptor <=> Protoporphyrin + 3 Reduced acceptor (R12605, EC 1.3.99.-). Catalysed by protoporphyrinogen IX oxidase: Cyan7425_0478.
Step 10: Protoporphyrin <=> Heme. Protoporphyrin + Fe2+ <=> Heme + 2 H+ (R00310, EC 4.98.1.1). Catalysed by protoporphyrin/coproporphyrin ferrochelatase: Cyan7425_4517, Cyan7425_4619.

## C5 isoprenoid biosynthesis, non-mevalonate pathway (module M00096, complete in this genome)
Step 1: D-Glyceraldehyde 3-phosphate + Pyruvate <=> 1-Deoxy-D-xylulose 5-phosphate. Pyruvate + D-Glyceraldehyde 3-phosphate <=> 1-Deoxy-D-xylulose 5-phosphate + CO2 (R05636, EC 2.2.1.7). Catalysed by 1-deoxy-D-xylulose-5-phosphate synthase: Cyan7425_4130.
Step 2: 1-Deoxy-D-xylulose 5-phosphate <=> 2-C-Methyl-D-erythritol 4-phosphate. 2-C-Methyl-D-erythritol 4-phosphate + NADP+ <=> 1-Deoxy-D-xylulose 5-phosphate + NADPH + H+ (R05688, EC 1.1.1.267). Catalysed by 1-deoxy-D-xylulose-5-phosphate reductoisomerase: Cyan7425_3999.
Step 3: 2-C-Methyl-D-erythritol 4-phosphate <=> 4-(Cytidine 5'-diphospho)-2-C-methyl-D-erythritol. 2-C-Methyl-D-erythritol 4-phosphate + CTP <=> 4-(Cytidine 5'-diphospho)-2-C-methyl-D-erythritol + Diphosphate (R05633, EC 2.7.7.60). Catalysed by 2-C-methyl-D-erythritol 4-phosphate cytidylyltransferase: Cyan7425_0571.
Step 4: 4-(Cytidine 5'-diphospho)-2-C-methyl-D-erythritol <=> 2-Phospho-4-(cytidine 5'-diphospho)-2-C-methyl-D-erythritol. 4-(Cytidine 5'-diphospho)-2-C-methyl-D-erythritol + ATP <=> 2-Phospho-4-(cytidine 5'-diphospho)-2-C-methyl-D-erythritol + ADP (R05634, EC 2.7.1.148). Catalysed by 4-diphosphocytidyl-2-C-methyl-D-erythritol kinase: Cyan7425_0570.
Step 5: 2-Phospho-4-(cytidine 5'-diphospho)-2-C-methyl-D-erythritol <=> 2-C-Methyl-D-erythritol 2,4-cyclodiphosphate. 2-Phospho-4-(cytidine 5'-diphospho)-2-C-methyl-D-erythritol <=> 2-C-Methyl-D-erythritol 2,4-cyclodiphosphate + CMP (R05637, EC 4.6.1.12). Catalysed by 2-C-methyl-D-erythritol 2,4-cyclodiphosphate synthase: Cyan7425_3983.
Step 6: 2-C-Methyl-D-erythritol 2,4-cyclodiphosphate <=> 1-Hydroxy-2-methyl-2-butenyl 4-diphosphate. 2-C-Methyl-D-erythritol 2,4-cyclodiphosphate + 2 Reduced ferredoxin <=> 1-Hydroxy-2-methyl-2-butenyl 4-diphosphate + H2O + 2 Oxidized ferredoxin (R08689, EC 1.17.7.1). Catalysed by (E)-4-hydroxy-3-methylbut-2-enyl-diphosphate synthase: Cyan7425_3649. Alternatively: 1-Hydroxy-2-methyl-2-butenyl 4-diphosphate + H2O + Oxidized flavodoxin <=> 2-C-Methyl-D-erythritol 2,4-cyclodiphosphate + Reduced flavodoxin (R10859, EC 1.17.7.3). Catalysed by (E)-4-hydroxy-3-methylbut-2-enyl-diphosphate synthase: Cyan7425_3649.
Step 7: 1-Hydroxy-2-methyl-2-butenyl 4-diphosphate <=> Isopentenyl diphosphate. 1-Hydroxy-2-methyl-2-butenyl 4-diphosphate + 2 Reduced ferredoxin + 2 H+ <=> Isopentenyl diphosphate + 2 Oxidized ferredoxin + H2O (R05884, EC 1.17.7.4). Catalysed by 4-hydroxy-3-methylbut-2-en-1-yl diphosphate reductase: Cyan7425_2354.
Step 8: Isopentenyl diphosphate <=> Dimethylallyl diphosphate (R01123, EC 5.3.3.2). Catalysed by isopentenyl-diphosphate Delta-isomerase: Cyan7425_3586.

## Tryptophan biosynthesis, chorismate => tryptophan (module M00023, complete in this genome)
Step 1: Chorismate <=> Anthranilate. Chorismate + Ammonia <=> Anthranilate + Pyruvate + H2O (R00985, EC 4.1.3.27). Catalysed by anthranilate synthase component I: Cyan7425_0206; anthranilate synthase component II: Cyan7425_4492. Alternatively: Chorismate + L-Glutamine <=> Anthranilate + Pyruvate + L-Glutamate (R00986, EC 4.1.3.27). Catalysed by anthranilate synthase component I: Cyan7425_0206; anthranilate synthase component II: Cyan7425_4492.
Step 2: Anthranilate <=> N-(5-Phospho-D-ribosyl)anthranilate. N-(5-Phospho-D-ribosyl)anthranilate + Diphosphate <=> Anthranilate + 5-Phospho-alpha-D-ribose 1-diphosphate (R01073, EC 2.4.2.18). Catalysed by anthranilate phosphoribosyltransferase: Cyan7425_1052.
Step 3: N-(5-Phospho-D-ribosyl)anthranilate <=> 1-(2-Carboxyphenylamino)-1-deoxy-D-ribulose 5-phosphate (R03509, EC 5.3.1.24). Catalysed by phosphoribosylanthranilate isomerase: Cyan7425_0740.
Step 4: 1-(2-Carboxyphenylamino)-1-deoxy-D-ribulose 5-phosphate <=> Indoleglycerol phosphate. 1-(2-Carboxyphenylamino)-1-deoxy-D-ribulose 5-phosphate <=> Indoleglycerol phosphate + CO2 + H2O (R03508, EC 4.1.1.48). Catalysed by indole-3-glycerol phosphate synthase: Cyan7425_5042.
Step 5: Indoleglycerol phosphate <=> L-Tryptophan. L-Serine + Indoleglycerol phosphate <=> L-Tryptophan + D-Glyceraldehyde 3-phosphate + H2O (R02722, EC 4.2.1.20). Catalysed by tryptophan synthase alpha chain: Cyan7425_1463; tryptophan synthase beta chain: Cyan7425_4724.

## Ornithine-ammonia cycle (module M00978, complete in this genome)
Step 1: Ammonia <=> L-Glutamine. ATP + L-Glutamate + Ammonia <=> ADP + Orthophosphate + L-Glutamine (R00253, EC 6.3.1.2). Catalysed by glutamine synthetase: Cyan7425_0282, Cyan7425_1839, Cyan7425_1965, Cyan7425_4041.
Step 2: L-Glutamine <=> Carbamoyl phosphate. 2 ATP + L-Glutamine + HCO3- + H2O <=> 2 ADP + Orthophosphate + L-Glutamate + Carbamoyl phosphate (R00575, EC 6.3.5.5). Catalysed by carbamoyl-phosphate synthase large subunit: Cyan7425_1672; carbamoyl-phosphate synthase small subunit: Cyan7425_1942.
Step 3: Carbamoyl phosphate <=> L-Citrulline. Carbamoyl phosphate + L-Ornithine <=> Orthophosphate + L-Citrulline (R01398, EC 2.1.3.3). Catalysed by ornithine carbamoyltransferase: Cyan7425_1234.
Step 4: L-Citrulline <=> N-(L-Arginino)succinate. ATP + L-Citrulline + L-Aspartate <=> AMP + Diphosphate + N-(L-Arginino)succinate (R01954, EC 6.3.4.5). Catalysed by argininosuccinate synthase: Cyan7425_1848.
Step 5: N-(L-Arginino)succinate <=> L-Arginine. N-(L-Arginino)succinate <=> Fumarate + L-Arginine (R01086, EC 4.3.2.1). Catalysed by argininosuccinate lyase: Cyan7425_2754.
Step 6: L-Arginine <=> CO2 + Ammonia. L-Arginine + 2 H2O <=> L-Ornithine + CO2 + 2 Ammonia (R13308, EC 3.5.3.27). Catalysed by arginine dihydrolase / ornithine cyclodeaminase: Cyan7425_3854.

## Leucine biosynthesis, 2-oxoisovalerate => 2-oxoisocaproate (module M00432, complete in this genome)
Step 1: 3-Methyl-2-oxobutanoic acid + Acetyl-CoA <=> alpha-Isopropylmalate. alpha-Isopropylmalate + CoA <=> Acetyl-CoA + 3-Methyl-2-oxobutanoic acid + H2O (R01213, EC 2.3.3.13). Catalysed by 2-isopropylmalate synthase: Cyan7425_0344.
Step 2: alpha-Isopropylmalate <=> (2R,3S)-3-Isopropylmalate. alpha-Isopropylmalate <=> 2-Isopropylmaleate + H2O (R03968, EC 4.2.1.33). Catalysed by 3-isopropylmalate/(R)-2-methylmalate dehydratase large subunit: Cyan7425_1136; 3-isopropylmalate/(R)-2-methylmalate dehydratase small subunit: Cyan7425_1327. Then: (2R,3S)-3-Isopropylmalate <=> 2-Isopropylmaleate + H2O (R04001, EC 4.2.1.33). Catalysed by 3-isopropylmalate/(R)-2-methylmalate dehydratase large subunit: Cyan7425_1136; 3-isopropylmalate/(R)-2-methylmalate dehydratase small subunit: Cyan7425_1327.
Step 3: (2R,3S)-3-Isopropylmalate => 4-Methyl-2-oxopentanoate. (2R,3S)-3-Isopropylmalate + NAD+ <=> (2S)-2-Isopropyl-3-oxosuccinate + NADH + H+ (R04426, EC 1.1.1.85). Catalysed by 3-isopropylmalate dehydrogenase: Cyan7425_2577. Then: 4-Methyl-2-oxopentanoate + CO2 <=> (2S)-2-Isopropyl-3-oxosuccinate (R01652). Non-enzymatic.

## dTDP-L-Rha biosynthesis, Glc-1P => dTDP-L-Rha (module M00793, complete in this genome)
Step 1: D-Glucose 1-phosphate <=> dTDP-glucose. dTTP + D-Glucose 1-phosphate <=> Diphosphate + dTDP-glucose (R02328, EC 2.7.7.24). Catalysed by glucose-1-phosphate thymidylyltransferase: Cyan7425_4297.
Step 2: dTDP-glucose <=> dTDP-4-oxo-6-deoxy-D-glucose. dTDP-glucose <=> dTDP-4-oxo-6-deoxy-D-glucose + H2O (R06513, EC 4.2.1.46). Catalysed by dTDP-glucose 4,6-dehydratase: Cyan7425_4298.
Step 3: dTDP-4-oxo-6-deoxy-D-glucose <=> dTDP-4-dehydro-beta-L-rhamnose (R06514, EC 5.1.3.13). Catalysed by dTDP-4-dehydrorhamnose 3,5-epimerase: Cyan7425_4295, Cyan7425_5190.
Step 4: dTDP-4-dehydro-beta-L-rhamnose <=> dTDP-L-rhamnose. dTDP-L-rhamnose + NADP+ <=> dTDP-4-dehydro-beta-L-rhamnose + NADPH + H+ (R02777, EC 1.1.1.133). Catalysed by dTDP-4-dehydrorhamnose reductase: Cyan7425_2554, Cyan7425_4296.

## Zeaxanthin biosynthesis, lycopene => beta-carotene => zeaxanthin (module M01045, complete in this genome)
Step 1: Lycopene <=> gamma-Carotene (R05341, EC 5.5.1.19). Catalysed by lycopene cyclase CruA: Cyan7425_1974; lycopene cyclase CruP: Cyan7425_1722.
Step 2: gamma-Carotene <=> beta-Carotene (R03824, EC 5.5.1.19). Catalysed by lycopene cyclase CruA: Cyan7425_1974; lycopene cyclase CruP: Cyan7425_1722.
Step 3: beta-Carotene <=> beta-Cryptoxanthin. beta-Carotene + 2 Reduced ferredoxin + H+ + Oxygen <=> beta-Cryptoxanthin + 2 Oxidized ferredoxin + H2O (R07558, EC 1.14.13.-). Catalysed by beta-carotene hydroxylase: Cyan7425_1008.
Step 4: beta-Cryptoxanthin <=> Zeaxanthin. beta-Cryptoxanthin + 2 Reduced ferredoxin + H+ + Oxygen <=> Zeaxanthin + 2 Oxidized ferredoxin + H2O (R07559, EC 1.14.13.-). Catalysed by beta-carotene hydroxylase: Cyan7425_1008.

## C10-C20 isoprenoid biosynthesis, bacteria (module M00364, complete in this genome)
Step 1: Dimethylallyl diphosphate + Isopentenyl diphosphate <=> Geranyl diphosphate. Dimethylallyl diphosphate + Isopentenyl diphosphate <=> Diphosphate + Geranyl diphosphate (R01658, EC 2.5.1.1). Catalysed by geranylgeranyl diphosphate synthase, type II: Cyan7425_0972.
Step 2: Geranyl diphosphate + Isopentenyl diphosphate <=> trans,trans-Farnesyl diphosphate. Geranyl diphosphate + Isopentenyl diphosphate <=> Diphosphate + trans,trans-Farnesyl diphosphate (R02003, EC 2.5.1.10). Catalysed by geranylgeranyl diphosphate synthase, type II: Cyan7425_0972.
Step 3: trans,trans-Farnesyl diphosphate + Isopentenyl diphosphate <=> Geranylgeranyl diphosphate. trans,trans-Farnesyl diphosphate + Isopentenyl diphosphate <=> Diphosphate + Geranylgeranyl diphosphate (R02061, EC 2.5.1.29). Catalysed by geranylgeranyl diphosphate synthase, type II: Cyan7425_0972.

## Cysteine biosynthesis, serine => cysteine (module M00021, complete in this genome)
Step 1: L-Serine <=> O-Acetyl-L-serine. L-Serine + Acetyl-CoA <=> O-Acetyl-L-serine + CoA (R00586, EC 2.3.1.30). Catalysed by serine O-acetyltransferase: Cyan7425_0397, Cyan7425_4791.
Step 2: O-Acetyl-L-serine + Hydrogen sulfide <=> L-Cysteine. O-Acetyl-L-serine + Hydrogen sulfide <=> L-Cysteine + Acetate (R00897, EC 2.5.1.47). Catalysed by cysteine synthase: Cyan7425_1541, Cyan7425_2853, Cyan7425_4559, Cyan7425_5034.

## Tocopherol/tocotorienol biosynthesis, homogentisate + phytyl/geranylgeranyl-PP => tocopherol/tocotorienol (module M00112, partly present)
Step 1: Phytyl diphosphate + Homogentisate <=> 2-Methyl-6-phytylquinol. Phytyl diphosphate + Homogentisate <=> 2-Methyl-6-phytylquinol + Diphosphate + CO2 (R07500, EC 2.5.1.115). Catalysed by homogentisate phytyltransferase / homogentisate geranylgeranyltransferase: Cyan7425_0726.
Step 2: 2-Methyl-6-phytylquinol <=> 2,3-Dimethyl-5-phytylquinol. Reaction R07501. No gene is listed for this step.
Step 3: 2,3-Dimethyl-5-phytylquinol <=> gamma-Tocopherol (R07502, EC 5.5.1.24). Catalysed by tocopherol cyclase: Cyan7425_2596.
Step 4: gamma-Tocopherol <=> alpha-Tocopherol. S-Adenosyl-L-methionine + gamma-Tocopherol <=> S-Adenosyl-L-homocysteine + alpha-Tocopherol (R07236, EC 2.1.1.95). Catalysed by tocopherol O-methyltransferase: Cyan7425_3207.
Step 5: From the product of step 1: 2-Methyl-6-phytylquinol <=> delta-Tocopherol (R07503, EC 5.5.1.24). Catalysed by tocopherol cyclase: Cyan7425_2596.
Step 6: delta-Tocopherol <=> beta-Tocopherol. delta-Tocopherol + S-Adenosyl-L-methionine <=> beta-Tocopherol + S-Adenosyl-L-homocysteine (R07504, EC 2.1.1.95). Catalysed by tocopherol O-methyltransferase: Cyan7425_3207.
Step 7: From the substrate of step 1: Geranylgeranyl diphosphate + Homogentisate <=> 6-Geranylgeranyl-2-methylbenzene-1,4-diol. Geranylgeranyl diphosphate + Homogentisate <=> Diphosphate + 6-Geranylgeranyl-2-methylbenzene-1,4-diol + CO2 (R10708, EC 2.5.1.116). Catalysed by homogentisate phytyltransferase / homogentisate geranylgeranyltransferase: Cyan7425_0726.
Step 8: 6-Geranylgeranyl-2-methylbenzene-1,4-diol <=> 6-Geranylgeranyl-2,3-dimethylbenzene-1,4-diol. Reaction R10710. No gene is listed for this step.
Step 9: 6-Geranylgeranyl-2,3-dimethylbenzene-1,4-diol <=> gamma-Tocotrienol. gamma-Tocotrienol <=> 6-Geranylgeranyl-2,3-dimethylbenzene-1,4-diol (R10624, EC 5.5.1.24). Catalysed by tocopherol cyclase: Cyan7425_2596.
Step 10: gamma-Tocotrienol <=> alpha-Tocotrienol. S-Adenosyl-L-methionine + gamma-Tocotrienol <=> S-Adenosyl-L-homocysteine + alpha-Tocotrienol (R10491, EC 2.1.1.95). Catalysed by tocopherol O-methyltransferase: Cyan7425_3207.
Step 11: From the product of step 7: 6-Geranylgeranyl-2-methylbenzene-1,4-diol <=> delta-Tocotrienol. delta-Tocotrienol <=> 6-Geranylgeranyl-2-methylbenzene-1,4-diol (R10623, EC 5.5.1.24). Catalysed by tocopherol cyclase: Cyan7425_2596.
Step 12: delta-Tocotrienol <=> beta-Tocotrienol. S-Adenosyl-L-methionine + delta-Tocotrienol <=> S-Adenosyl-L-homocysteine + beta-Tocotrienol (R10492, EC 2.1.1.95). Catalysed by tocopherol O-methyltransferase: Cyan7425_3207.

## Histidine biosynthesis, PRPP => histidine (module M00026, partly present)
Step 1: 5-Phospho-alpha-D-ribose 1-diphosphate <=> 1-(5-Phospho-D-ribosyl)-ATP. 1-(5-Phospho-D-ribosyl)-ATP + Diphosphate <=> ATP + 5-Phospho-alpha-D-ribose 1-diphosphate (R01071, EC 2.4.2.17). Catalysed by ATP phosphoribosyltransferase: Cyan7425_3496; ATP phosphoribosyltransferase regulatory subunit: Cyan7425_3900.
Step 2: 1-(5-Phospho-D-ribosyl)-ATP <=> Phosphoribosyl-AMP. 1-(5-Phospho-D-ribosyl)-ATP + H2O <=> Phosphoribosyl-AMP + Diphosphate (R04035, EC 3.6.1.31). Catalysed by phosphoribosyl-AMP cyclohydrolase / phosphoribosyl-ATP pyrophosphohydrolase: Cyan7425_1655.
Step 3: Phosphoribosyl-AMP <=> 5-(5-Phospho-D-ribosylaminoformimino)-1-(5-phosphoribosyl)-imidazole-4-carboxamide. Phosphoribosyl-AMP + H2O <=> 5-(5-Phospho-D-ribosylaminoformimino)-1-(5-phosphoribosyl)-imidazole-4-carboxamide (R04037, EC 3.5.4.19). Catalysed by phosphoribosyl-AMP cyclohydrolase / phosphoribosyl-ATP pyrophosphohydrolase: Cyan7425_1655.
Step 4: 5-(5-Phospho-D-ribosylaminoformimino)-1-(5-phosphoribosyl)-imidazole-4-carboxamide <=> N-(5'-Phospho-D-1'-ribulosylformimino)-5-amino-1-(5''-phospho-D-ribosyl)-4-imidazolecarboxamide (R04640, EC 5.3.1.16). Catalysed by phosphoribosylformimino-5-aminoimidazole carboxamide ribotide isomerase: Cyan7425_2496, Cyan7425_3966.
Step 5: N-(5'-Phospho-D-1'-ribulosylformimino)-5-amino-1-(5''-phospho-D-ribosyl)-4-imidazolecarboxamide <=> D-erythro-1-(Imidazol-4-yl)glycerol 3-phosphate. N-(5'-Phospho-D-1'-ribulosylformimino)-5-amino-1-(5''-phospho-D-ribosyl)-4-imidazolecarboxamide + L-Glutamine <=> D-erythro-1-(Imidazol-4-yl)glycerol 3-phosphate + 1-(5'-Phosphoribosyl)-5-amino-4-imidazolecarboxamide + L-Glutamate (R04558, EC 4.3.2.10). Catalysed by imidazole glycerol-phosphate synthase subunit HisF: Cyan7425_2783; imidazole glycerol-phosphate synthase subunit HisH: Cyan7425_3947.
Step 6: D-erythro-1-(Imidazol-4-yl)glycerol 3-phosphate <=> 3-(Imidazol-4-yl)-2-oxopropyl phosphate. D-erythro-1-(Imidazol-4-yl)glycerol 3-phosphate <=> 3-(Imidazol-4-yl)-2-oxopropyl phosphate + H2O (R03457, EC 4.2.1.19). Catalysed by imidazoleglycerol-phosphate dehydratase: Cyan7425_4906.
Step 7: 3-(Imidazol-4-yl)-2-oxopropyl phosphate <=> L-Histidinol phosphate. L-Histidinol phosphate + 2-Oxoglutarate <=> 3-(Imidazol-4-yl)-2-oxopropyl phosphate + L-Glutamate (R03243, EC 2.6.1.9). Catalysed by histidinol-phosphate aminotransferase: Cyan7425_2316.
Step 8: L-Histidinol phosphate <=> L-Histidinol. Reaction R03013. No gene is listed for this step.
Step 9: L-Histidinol <=> L-Histidinal. L-Histidinol + NAD+ <=> L-Histidinal + NADH + H+ (R03012, EC 1.1.1.23). Catalysed by histidinol dehydrogenase: Cyan7425_5103.
Step 10: L-Histidinal <=> L-Histidine. L-Histidinal + H2O + NAD+ <=> L-Histidine + NADH + H+ (R01163, EC 1.1.1.23). Catalysed by histidinol dehydrogenase: Cyan7425_5103.

## Phylloquinone biosynthesis, chorismate (+ phytyl-PP) => phylloquinol (module M00932, partly present)
Step 1: Chorismate <=> Isochorismate (R01717, EC 5.4.4.2). Catalysed by menaquinone-specific isochorismate synthase: Cyan7425_5120.
Step 2: Isochorismate <=> 2-Succinyl-5-enolpyruvyl-6-hydroxy-3-cyclohexene-1-carboxylate. Isochorismate + 2-Oxoglutarate <=> 2-Succinyl-5-enolpyruvyl-6-hydroxy-3-cyclohexene-1-carboxylate + CO2 (R08165, EC 2.2.1.9). Catalysed by 2-succinyl-5-enolpyruvyl-6-hydroxy-3-cyclohexene-1-carboxylate synthase: Cyan7425_4123.
Step 3: 2-Succinyl-5-enolpyruvyl-6-hydroxy-3-cyclohexene-1-carboxylate <=> (1R,6R)-6-Hydroxy-2-succinylcyclohexa-2,4-diene-1-carboxylate. 2-Succinyl-5-enolpyruvyl-6-hydroxy-3-cyclohexene-1-carboxylate <=> (1R,6R)-6-Hydroxy-2-succinylcyclohexa-2,4-diene-1-carboxylate + Pyruvate (R08166, EC 4.2.99.20). Catalysed by 2-succinyl-6-hydroxy-2,4-cyclohexadiene-1-carboxylate synthase: Cyan7425_3399.
Step 4: (1R,6R)-6-Hydroxy-2-succinylcyclohexa-2,4-diene-1-carboxylate <=> 2-Succinylbenzoate. 2-Succinylbenzoate + H2O <=> (1R,6R)-6-Hydroxy-2-succinylcyclohexa-2,4-diene-1-carboxylate (R04031, EC 4.2.1.113). Catalysed by o-succinylbenzoate synthase: Cyan7425_2232.
Step 5: 2-Succinylbenzoate <=> 2-Succinylbenzoyl-CoA. ATP + 2-Succinylbenzoate + CoA <=> AMP + Diphosphate + 2-Succinylbenzoyl-CoA (R04030, EC 6.2.1.26). Catalysed by o-succinylbenzoate---CoA ligase: Cyan7425_2233.
Step 6: 2-Succinylbenzoyl-CoA <=> 1,4-Dihydroxy-2-naphthoyl-CoA. 2-Succinylbenzoyl-CoA <=> 1,4-Dihydroxy-2-naphthoyl-CoA + H2O (R07263, EC 4.1.3.36). Catalysed by naphthoate synthase: Cyan7425_4674.
Step 7: 1,4-Dihydroxy-2-naphthoyl-CoA <=> 1,4-Dihydroxy-2-naphthoate. Reaction R07262. No gene is listed for this step.
Step 8: 1,4-Dihydroxy-2-naphthoate => 2-Carboxy-1,4-naphthoquinone. Reaction R12254. No gene is listed for this step.
Step 9: 2-Carboxy-1,4-naphthoquinone + Phytyl diphosphate <=> 2-Phytyl-1,4-naphthoquinone. Phytyl diphosphate + 2-Carboxy-1,4-naphthoquinone <=> 2-Phytyl-1,4-naphthoquinone + Diphosphate + CO2 (R12255, EC 2.5.1.130). Catalysed by 2-carboxy-1,4-naphthoquinone phytyltransferase: Cyan7425_5119.
Step 10: 2-Phytyl-1,4-naphthoquinone <=> Demethylphylloquinol. 2-Phytyl-1,4-naphthoquinone + NADPH + H+ <=> Demethylphylloquinol + NADP+ (R11061, EC 1.6.5.12). Catalysed by demethylphylloquinone reductase: Cyan7425_1446.
Step 11: Demethylphylloquinol <=> Phylloquinol. Demethylphylloquinol + S-Adenosyl-L-methionine <=> Phylloquinol + S-Adenosyl-L-homocysteine (R04994, EC 2.1.1.329). Catalysed by demethylphylloquinol methyltransferase: Cyan7425_2785.

## Riboflavin biosynthesis, plants and bacteria, GTP => riboflavin/FMN/FAD (module M00125, partly present)
Step 1: GTP <=> 2,5-Diamino-6-(5-phospho-D-ribosylamino)pyrimidin-4(3H)-one. GTP + 4 H2O <=> Formate + 2,5-Diamino-6-(5-phospho-D-ribosylamino)pyrimidin-4(3H)-one + 2 Orthophosphate (R00425, EC 3.5.4.25). Catalysed by 3,4-dihydroxy 2-butanone 4-phosphate synthase / GTP cyclohydrolase II: Cyan7425_2537.
Step 2: 2,5-Diamino-6-(5-phospho-D-ribosylamino)pyrimidin-4(3H)-one <=> 5-Amino-6-(5'-phosphoribosylamino)uracil. 2,5-Diamino-6-(5-phospho-D-ribosylamino)pyrimidin-4(3H)-one + H2O <=> 5-Amino-6-(5'-phosphoribosylamino)uracil + Ammonia (R03459, EC 3.5.4.26). Catalysed by diaminohydroxyphosphoribosylaminopyrimidine deaminase / 5-amino-6-(5-phosphoribosylamino)uracil reductase: Cyan7425_4355.
Step 3: 5-Amino-6-(5'-phosphoribosylamino)uracil <=> 5-Amino-6-(5'-phospho-D-ribitylamino)uracil. 5-Amino-6-(5'-phospho-D-ribitylamino)uracil + NADP+ <=> 5-Amino-6-(5'-phosphoribosylamino)uracil + NADPH + H+ (R03458, EC 1.1.1.193). Catalysed by diaminohydroxyphosphoribosylaminopyrimidine deaminase / 5-amino-6-(5-phosphoribosylamino)uracil reductase: Cyan7425_4355.
Step 4: 5-Amino-6-(5'-phospho-D-ribitylamino)uracil <=> 5-Amino-6-(1-D-ribitylamino)uracil. Reaction R07280. No gene is listed for this step.
Step 5: New starting compound: D-Ribulose 5-phosphate <=> L-3,4-Dihydroxybutan-2-one 4-phosphate. D-Ribulose 5-phosphate <=> L-3,4-Dihydroxybutan-2-one 4-phosphate + Formate (R07281, EC 4.1.99.12). Catalysed by 3,4-dihydroxy 2-butanone 4-phosphate synthase / GTP cyclohydrolase II: Cyan7425_2537.
Step 6: 5-Amino-6-(1-D-ribitylamino)uracil + L-3,4-Dihydroxybutan-2-one 4-phosphate <=> 6,7-Dimethyl-8-(D-ribityl)lumazine. 5-Amino-6-(1-D-ribitylamino)uracil + L-3,4-Dihydroxybutan-2-one 4-phosphate <=> 6,7-Dimethyl-8-(D-ribityl)lumazine + 2 H2O + Orthophosphate (R04457, EC 2.5.1.78). Catalysed by 6,7-dimethyl-8-ribityllumazine synthase: Cyan7425_2569.
Step 7: 6,7-Dimethyl-8-(D-ribityl)lumazine <=> Riboflavin. 2 6,7-Dimethyl-8-(D-ribityl)lumazine <=> Riboflavin + 5-Amino-6-(1-D-ribitylamino)uracil (R00066, EC 2.5.1.9). Catalysed by riboflavin synthase: Cyan7425_4388.
Step 8: Riboflavin <=> FMN. ATP + Riboflavin <=> ADP + FMN (R00549, EC 2.7.1.26). Catalysed by riboflavin kinase / FMN adenylyltransferase: Cyan7425_2384.
Step 9: FMN <=> FAD. ATP + FMN <=> Diphosphate + FAD (R00161, EC 2.7.7.2). Catalysed by riboflavin kinase / FMN adenylyltransferase: Cyan7425_2384.

## Lysine biosynthesis, DAP aminotransferase pathway, aspartate => lysine (module M00527, partly present)
Step 1: L-Aspartate <=> 4-Phospho-L-aspartate. Reaction R00480. No gene is listed for this step.
